One subsystem of 1263062.0 (lanl/friendlyNets), a genome-scale metabolic model of Eshraghiella crossota CAG:259: 3 reactions.
The model file names no subsystems; reactions are grouped by the subsystem or pathway that their identifiers have in BiGG, VMH, KEGG or MetaCyc, so a group may be only a fragment of its pathway.

reaction | equation | compartment | EC | gene rule | PMID
RXN-9277 | NADPH + O2 + H+ + 3-Octaprenyl-4-hydroxybenzoate → 3,4-dihydroxy-5-all-trans-octaprenylbenzoate + H2O + NADP | cytosol | 1.14.13.- | - | -
3-octaprenyl-4,5-dihydroxybenzoate methyltransferase | S-Adenosyl-L-methionine + 3,4-dihydroxy-5-all-trans-octaprenylbenzoate → S-Adenosyl-homocysteine + H+ + 3-(3,7,11,15,19,23-octamethyltetracosa-2,6,10,14,18,22-hexaenyl) -4-hydroxy-5-methoxy-benzoic acid | cytosol | 2.1.1.114 | - | -
RXN-9283 | 3-(3,7,11,15,19,23-octamethyltetracosa-2,6,10,14,18,22-hexaenyl) -4-hydroxy-5-methoxy-benzoic acid + H+ → CO2 + 2-Octaprenyl-6-methoxyphenol | cytosol | 4.1.1.- | - | -

Subsystem: ubiquinol-8 biosynthesis (eukaryotic)